A KEGG organism pathway
Organism: Sulfurospirillum sp. hDNRA2 (Prokaryotes > Bacteria > Campylobacterota > Sulfurospirillum)
Genes are placed on KEGG's reference pathway by orthology. The organism may not use every step.
Only part of this genome's gene assignments is listed here.

Reactions
* UDP-alpha-D-galactose <=> UDP-glucose. UDP-glucose <=> UDP-alpha-D-galactose (R00291, EC 5.1.3.2). Catalysed by UDP-glucose 4-epimerase: galE (NL930_02850).

This pathway is Galactose metabolism - Sulfurospirillum sp. hDNRA2.
KEGG pathway sulh00052
Class: Metabolism > Carbohydrate metabolism
